L-lysine biosynthesis IV in an organism or community that the file does not name
Subsystem of C_acetobutylicum (DriesClose/Validation-PaRMMoSaHN), a genome-scale metabolic model of an organism or community that the file does not name. It holds 6 reactions and 5 genes.

reaction | equation | compartment | EC | gene rule | PMID
rxn00202_c0: acetyl-CoA:2-oxoglutarate C-acetyltransferase (thioester-hydrolysing, carboxymethyl forming) | H+ + CoA + Homocitrate ⇌ H2O + 2-Oxoglutarate + Acetyl-CoA | cytosol | 2.3.3.14, 4.1.3.21 | BCPNCO_01455 | -
rxn01423_c0: L-2-Aminoadipate:2-oxoglutarate aminotransferase | 2-Oxoglutarate + L-2-Aminoadipate ⇌ L-Glutamate + 2-Oxoadipate | cytosol | 2.6.1.39 | BCPNCO_11745 or BCPNCO_18660 | -
rxn00505_c0: Isocitrate:NAD+ oxidoreductase (decarboxylating) | NAD + Isocitrate → CO2 + NADH + 2-Oxoglutarate | cytosol | 1.1.1.87, 1.1.1.286 | BCPNCO_05145 or BCPNCO_16175 | -
rxn01419_c0: (1R,2S)-1-hydroxybutane-1,2,4-tricarboxylate:NAD+ oxidoreductase (decarboxylating) | NAD + Homoisocitrate → CO2 + NADH + 2-Oxoadipate | cytosol | 1.1.1.87, 1.1.1.286 | BCPNCO_05145 or BCPNCO_16175 | -
rxn15056_c0: Isocitrate:NAD+ oxidoreductase (decarboxylating) | NAD + D-threo-Isocitric acid → CO2 + NADH + 2-Oxoglutarate | cytosol | 1.1.1.87, 1.1.1.286 | BCPNCO_05145 or BCPNCO_16175 | -
rxn15057_c0: Isocitrate:NAD+ oxidoreductase (decarboxylating) | NAD + D-erythro-Isocitric acid → CO2 + NADH + 2-Oxoglutarate | cytosol | 1.1.1.87, 1.1.1.286 | BCPNCO_05145 or BCPNCO_16175 | -

Genes: BCPNCO_01455, BCPNCO_05145, BCPNCO_16175, BCPNCO_11745, BCPNCO_18660